# Cardiolipin Biosynthesis CL(14:0/20:0/21:0/25:0) (PW203293)

Organism: Homo sapiens
Category: Metabolic

## Summary
Cardiolipin (CL) is an important component of the inner mitochondrial membrane where it constitutes about 20% of the total lipid composition. It is essential for the optimal function of numerous enzymes that are involved in mitochondrial energy metabolism (Wikipedia). Cardiolipin biosynthesis occurs mainly in the mitochondria, but there also exists an alternative synthesis route for CDP-diacylglycerol that takes place in the endoplasmic reticulum. This second route may supplement this pathway. All membrane-localized enzymes are coloured dark green in the image. First, dihydroxyacetone phosphate (or glycerone phosphate) from glycolysis is used by the cytosolic enzyme glycerol-3-phosphate dehydrogenase [NAD(+)] to synthesize sn-glycerol 3-phosphate. Second, the mitochondrial outer membrane enzyme glycerol-3-phosphate acyltransferase esterifies an acyl-group to the sn-1 position of sn-glycerol 3-phosphate to form 1-acyl-sn-glycerol 3-phosphate (lysophosphatidic acid or LPA). Third, the enzyme 1-acyl-sn-glycerol-3-phosphate acyltransferase converts LPA into phosphatidic acid (PA or 1,2-diacyl-sn-glycerol 3-phosphate) by esterifying an acyl-group to the sn-2 position of the glycerol backbone. PA is then transferred to the inner mitochondrial membrane to continue cardiolipin synthesis. Fourth, magnesium-dependent phosphatidate cytidylyltransferase catalyzes the conversion of PA into CDP-diacylglycerol. Fifth, CDP-diacylglycerol--glycerol-3-phosphate 3-phosphatidyltransferase synthesizes phosphatidylglycerophosphate (PGP). Sixth, phosphatidylglycerophosphatase and protein-tyrosine phosphatase dephosphorylates PGP to form phosphatidylglycerol (PG). Last, cardiolipin synthase catalyzes the synthesis of cardiolipin by transferring a phosphatidyl group from a second CDP-diacylglycerol to PG. It requires a divalent metal cation cofactor.

## References
PMID 16678169, PMID 21173190, PMID 22409430, PMID 16460752